blankName (saracardoso/Metabolic_Models): Starch and sucrose metabolism
Organism: Homo sapiens
38 reactions and 31 genes.

1. MAR04122, EC 1.1.1.22
   H2O + 2 NAD+ + UDP-glucose → 3 H+ + 2 NADH + UDP-glucuronate  (cytosol)
   Genes: UGDH
   Evidence: PMID 9737970, 9850599

2. MAR04837, EC 3.2.1.28
   H2O + trehalose → 2 glucose  (extracellular)
   Genes: TREH or PGGHG
   Evidence: PMID 5125320, 8222277, 8773341, 9427547 Closed in the default model.

3. MAR09727, EC 2.4.1.11
   UDP-glucose → H+ + UDP + glycogen  (cytosol)
   Genes: GYS1 or GYS2 or PPP1R3C or PPP1R3B Closed in the default model.

4. MAR08568, EC 3.2.1.1
   H2O + maltodecaose → fructose + maltononaose  (cytosol)
   Genes: LYZL1 or AMY1B or AMY1C or AMY1A or AMY2B or AMY2A Closed in the default model.

5. MAR08570, EC 3.2.1.1
   2 H2O + maltononaose → 2 fructose + maltoheptaose  (cytosol)
   Genes: LYZL1 or AMY1B or AMY1C or AMY1A or AMY2B or AMY2A Closed in the default model.

6. MAR08572, EC 3.2.1.1
   H2O + maltoheptaose → fructose + maltohexaose  (cytosol)
   Genes: LYZL1 or AMY1B or AMY1C or AMY1A or AMY2B or AMY2A Closed in the default model.

7. MAR08574, EC 3.2.1.1
   H2O + maltohexaose → fructose + maltopentaose  (cytosol)
   Genes: LYZL1 or AMY1B or AMY1C or AMY1A or AMY2B or AMY2A Closed in the default model.

8. MAR08576, EC 3.2.1.1
   H2O + maltopentaose → fructose + maltotetraose  (cytosol)
   Genes: LYZL1 or AMY1B or AMY1C or AMY1A or AMY2B or AMY2A Closed in the default model.

9. MAR08578, EC 3.2.1.1
   H2O + maltotetraose → fructose + maltotriose  (cytosol)
   Genes: LYZL1 or AMY1B or AMY1C or AMY1A or AMY2B or AMY2A

10. MAR08591, EC 3.2.1.20
   H2O + maltotriose → glucose + maltose  (cytosol)
   Genes: GANC or MGAM

11. MAR08582, EC 3.2.1.1
   H2O + maltose → 2 fructose  (cytosol)
   Genes: LYZL1 or AMY1B or AMY1C or AMY1A or AMY2B or AMY2A Closed in the default model.

12. MAR08587, EC 3.2.1.20
   H2O + maltose → 2 glucose  (cytosol)
   Genes: GANC or MGAM Closed in the default model.

13. MAR08580, EC 3.2.1.1
   H2O + maltotriose → fructose + maltose  (cytosol)
   Genes: LYZL1 or AMY1B or AMY1C or AMY1A or AMY2B or AMY2A Closed in the default model.

14. MAR08569, EC 3.2.1.1
   H2O + maltodecaose → glucose + maltononaose  (extracellular)
   Genes: LYZL1 or AMY1B or AMY1C or AMY1A or AMY2B or AMY2A Closed in the default model.

15. MAR08571, EC 3.2.1.1
   2 H2O + maltononaose → 2 glucose + maltoheptaose  (extracellular)
   Genes: LYZL1 or AMY1B or AMY1C or AMY1A or AMY2B or AMY2A Closed in the default model.

16. MAR08573, EC 3.2.1.1
   H2O + maltoheptaose → glucose + maltohexaose  (extracellular)
   Genes: LYZL1 or AMY1B or AMY1C or AMY1A or AMY2B or AMY2A Closed in the default model.

17. MAR08575, EC 3.2.1.1
   H2O + maltohexaose → glucose + maltopentaose  (extracellular)
   Genes: LYZL1 or AMY1B or AMY1C or AMY1A or AMY2B or AMY2A Closed in the default model.

18. MAR08577, EC 3.2.1.1
   H2O + maltopentaose → glucose + maltotetraose  (extracellular)
   Genes: LYZL1 or AMY1B or AMY1C or AMY1A or AMY2B or AMY2A Closed in the default model.

19. MAR08579, EC 3.2.1.1
   H2O + maltotetraose → glucose + maltotriose  (extracellular)
   Genes: LYZL1 or AMY1B or AMY1C or AMY1A or AMY2B or AMY2A Closed in the default model.

20. MAR08581, EC 3.2.1.1
   H2O + maltotriose → glucose + maltose  (extracellular)
   Genes: LYZL1 or AMY1B or AMY1C or AMY1A or AMY2B or AMY2A Closed in the default model.

21. MAR03989, EC 3.2.1.20
   H2O + maltose → 2 glucose  (extracellular)
   Genes: CAPN3 or GAA or GANC or MGAM
   Evidence: PMID 1885588, 2141837, 3128290, 6362728, 7358666 Closed in the default model.

22. MAR08592, EC 3.2.1.20
   H2O + maltotriose → glucose + maltose  (lysosome)
   Genes: GAA

23. MAR08589, EC 3.2.1.20
   H2O + maltose → 2 glucose  (lysosome)
   Genes: GAA

24. MAR08583, EC 3.2.1.3
   8 H2O + starch structure 1 → 8 glucose + starch structure 2  (extracellular)
   Genes: MGAM Closed in the default model.

25. MAR08584, EC 3.2.1.10
   H2O + starch structure 2 → glucose + maltose  (extracellular)
   Genes: SI Closed in the default model.

26. Alpha-Amylase, Extracellular (Glygn2 -> Glygn4), EC 3.2.1.1
   8 H2O + glycogenin G4G7 → 8 glucose + Glycogen, Structure 4 (Glycogenin-1,6-{2[1,4-Glc], [1,4-Glc]})  (extracellular)
   Genes: (SLC7A9 and SLC3A1) or SLC3A2 or AMY1B or AMY1C or AMY1A or AMY2B or AMY2A Closed in the default model.

27. Oligo-1, 6-Glucosidase (Glygn4 -> Glygn5), Extracellular, EC 3.2.1.10
   H2O + Glycogen, Structure 4 (Glycogenin-1,6-{2[1,4-Glc], [1,4-Glc]}) → glucose + Glycogen, Structure 5 (Glycogenin-2[1,4-Glc])  (extracellular)
   Genes: SI Closed in the default model.

28. Alpha, Alpha-Trehalase, EC 3.2.1.28
   H2O + trehalose → 2 glucose  (cytosol)
   Genes: TREH or PGGHG Closed in the default model.

29. UDPglucose Pyrophosphohydrolase, EC 3.6.1.45
   H2O + UDP-glucose → 2 H+ + UMP + glucose-1-phosphate  (extracellular)
   Genes: ENPP3 or ENPP1
   Evidence: PMID 11579996, 11946484, 12429023, 12846830, 1315502, 2822037, 2848456, 3001038, 4403504, 7532398, 7860751, 8001561

30. MAR05395, EC 2.4.1.186
   glycogenin + 8 UDP-glucose → glycogenin G8 + 8 H+ + 8 UDP  (cytosol)
   Genes: GYG2 or GYG1
   Evidence: PMID 12133002, 4475632, 5810070

31. MAR05396, EC 2.4.1.11
   glycogenin G8 + 3 UDP-glucose → glycogenin G11 + 3 H+ + 3 UDP  (cytosol)
   Genes: GYG2 or GYS1 or GYS2 or GYG1
   Evidence: PMID 12133002, 4475632, 5810070

32. MAR05397, EC 2.4.1.18
   glycogenin G11 → glycogenin G4G7  (cytosol)
   Genes: GBE1
   Evidence: PMID 12133002, 4475632, 5810070

33. MAR05398, EC 2.4.1.1
   glycogenin G4G7 + 3 Pi → 3 glucose-1-phosphate + glycogenin G4G4  (cytosol)
   Genes: PYGM or PYGL or PYGB
   Evidence: PMID 12133002, 4475632, 5810070

34. MAR08585, EC 2.7.1.106
   1,3-bisphospho-D-glycerate + glucose-1-phosphate → 3-phospho-D-glycerate + glucose-1,6-bisphosphate  (cytosol)
   Genes: PGM2L1

35. MAR05399, EC 2.4.1.25
   glycogenin G4G4 → glycogenin G7G1  (cytosol)
   Genes: AGL
   Evidence: PMID 12133002, 4475632, 5810070

36. MAR05400, EC 3.2.1.33
   glycogenin G7G1 + H2O → glucose + glycogenin G7  (cytosol)
   Genes: AGL
   Evidence: PMID 12133002, 4475632, 5810070

37. MAR05401, EC 2.4.1.1
   glycogenin G7 + 7 Pi → 7 glucose-1-phosphate + glycogenin  (cytosol)
   Genes: PYGM or PYGL or PYGB
   Evidence: PMID 12133002, 4475632, 5810070

38. Glycogen Debranching Enzyme, EC 3.2.1.33
   glycogenin G4G4 + H2O → glucose + glycogenin G7  (cytosol)
   Genes: AGL
   Evidence: PMID 1374391

Genes: CAPN3, GAA, GANC, MGAM, UGDH, TREH, PGGHG, GYG2, GYG1, GYS1, GYS2, PPP1R3C, PPP1R3B, GBE1, PYGM, PYGL, PYGB, AGL, LYZL1, AMY1B, AMY1C, AMY1A, AMY2B, AMY2A, SI, PGM2L1, SLC7A9, SLC3A1, SLC3A2, ENPP3, ENPP1